A KEGG organism pathway
Organism: Helicobacter pylori G27 (Prokaryotes > Bacteria > Campylobacterota > Helicobacter)
The steps and any description are KEGG's general ones. This genome's genes are matched to them by orthology.

Interactions and regulation (reference wiring, genes placed by orthology):
  Molybdate is linked to the complex of modD + modB + modA (relation type not given).
  L-Cystine is linked to the complex of HPG27_888 [tcyB] + HPG27_889 [tcyA] (relation type not given).
  Betaine/Choline/L-Proline is linked to the complex of HPG27_778 [opuA] + HPG27_777 [opuC] (relation type not given).
  D-Methionine is linked to the complex of HPG27_1513 [metN] + HPG27_1514 [metI] + HPG27_1501 [metQ] (relation type not given).
  Dipeptide/Heme/5-Aminolevulinate is linked to the complex of dppF + appD + dppC + dppB + hbpA (relation type not given).
  Phospholipid is linked to the complex of HPG27_1388 [mlaF] + HPG27_1389 [mlaE] + HPG27_1387 [mlaD] (relation type not given).

Genes:
  modA (HPG27_431): molybdenum ABC transporter [K02020]
  modB (HPG27_432): molybdenum ABC transporter [K02018]
  modD (HPG27_433): molybdenum ABCtransporter ModD [K02017; EC 7.3.2.5]
  HPG27_777: osmo protection protein [K05845, K05846]
  HPG27_778: osmoprotection protein [K05847; EC 7.6.2.9]
  HPG27_1387: ABC transport system substrate binding protein [K02067]
  HPG27_1389: ABC transport system permease [K02066]
  HPG27_1388: ABC transporter ATP-binding protein [K02065]
  HPG27_889: amino acid ABC transporter, periplasmic binding protein [K02424]
  HPG27_888: amino acid ABC transporter, permease protein [K10009]
  HPG27_1501: putative outer membrane lipoprotein [K02073]
  HPG27_1514: ABC transporter, permease protein [K02072]
  HPG27_1513: ABC transporter, ATP-binding protein [K02071]
  hbpA (HPG27_277): periplasmic dipeptide-binding protein [K12368]
  dppB (HPG27_278): dipeptide permease protein [K12369]
  dppC (HPG27_279): dipeptide permease protein [K12370]
  appD (HPG27_280): dipeptide ABC transporter [K12371]
  dppF (HPG27_281): dipeptide ABC transporter [K12372]
  HPG27_1196: oligopeptide ABC transporter, permease protein [K13894]

Name of this pathway: ABC transporters - Helicobacter pylori G27
KEGG pathway hpg02010
Class: Environmental Information Processing > Membrane transport
